AGORA 1.03 Haemophilus influenzae R2846: Cell wall biosynthesis
Organism: Haemophilus influenzae R2846
34 reactions and 22 genes.

- CMP + 2 H+ + Plasmenylethanolamine <-> 1-Alkenyl-2-acylglycerol + CDP-ethanolamine(1-) in the cytosol. R07384, encoded by g.545.peg.802.
- Ethanolamine -> acetaldehyde + Ammonium in the cytosol. Ethanolamine ammonia-lyase (EC 4.3.1.7), encoded by g.545.peg.240.
- Acetyl-CoA + D-Glucosamine 1-phosphate -> N-Acetyl-D-glucosamine 1-phosphate + CoA + H+ in the cytosol. glucosamine-1-phosphate N-acetyltransferase (EC 2.3.1.157, 2.3.1.4), encoded by 262727.1.peg.1720.
- ATP + Ammonium + Undecaprenyl-diphospho-N-acetylmuramoyl-(N-acetylglucosamine)-L-alanyl-D-glutamyl-L-lysyl-D-alanyl-D-alanine -> ADP + H+ + phosphate + Undecaprenyl-diphospho-N-acetylmuramoyl-(N-acetylglucosamine)-L-alanyl-D-glutaminyl-L-lysyl-D-alanyl-D-alanine in the cytosol. glutamine synthetase (uaaAgld) (EC 6.3.1.2), encoded by g.545.peg.313.
- Glycerol 3-phosphate + fa6coa,Iso-C16:0 CoA Isohexadecanoyl-CoA <-> 1-hexadecanoyl-sn-glycerol 3-phosphate + CoA in the cytosol. Hexadecanoyl(palmitoyl)-glycerol-3-phosphate O-acyltransferase, encoded by g.545.peg.922 or (g.545.peg.1772 and g.545.peg.1256).
- D-Glucosamine 1-phosphate <-> D-Glucosamine 6-phosphate in the cytosol. phosphoglucosamine mutase (EC 5.4.2.10), encoded by 262727.1.peg.786 or 262727.1.peg.837 or 262727.1.peg.838.
- Glycerol 3-phosphate + Stearoyl-CoA (n-C18:0CoA) -> 1-octadecanoyl-sn-glycerol 3-phosphate + CoA in the cytosol. Stearoyl-glycerol-3-phosphate O-acyltransferase, encoded by g.545.peg.922 or (g.545.peg.1256 and g.545.peg.1772).
- Glycerol 3-phosphate + Tetradecanoyl-CoA (n-C14:0CoA) <-> 1-tetradecanoyl-sn-glycerol 3-phosphate + CoA in the cytosol. Tetradecanoyl-CoA(myristoyl)-glycerol-3-phosphate O-acyltransferase, encoded by g.545.peg.922 or (g.545.peg.1772 and g.545.peg.1256).
- dTDP-4-dehydro-6-deoxy-alpha-D-glucose(2-) -> dTDP-4-dehydro-6-deoxy-L-mannose(2-) in the cytosol. DTDP-4-Dehydrorhamnose 3, 5-Epimerase (EC 5.1.3.13), encoded by unknown gene.
- Myristoyllipoteichoic acid (n=24), linked, unsubstituted + 24 UDP-N-acetyl-alpha-D-glucosamine(2-) <-> 24 H+ + Myristoyllipoteichoic acid (n=24), linked, N-acetyl-D-glucosamine + 24 UDP in the cytosol. myristoyl-lipoteichoic acid synthesis (n=24), linked, N-acetylglucosamine substituted, encoded by g.545.peg.1517.
- Palmitoyllipoteichoic acid (n=24), linked, unsubstituted + 24 UDP-N-acetyl-alpha-D-glucosamine(2-) <-> 24 H+ + Palmitoyllipoteichoic acid (n=24), linked, N-acetyl-D-glucosamine + 24 UDP in the cytosol. palmitoyl-lipoteichoic acid synthesis (n=24), linked, N-acetylglucosamine substituted, encoded by g.545.peg.1517.
- Stearoyllipoteichoic acid (n=24), linked, unsubstituted + 24 UDP-N-acetyl-alpha-D-glucosamine(2-) <-> 24 H+ + Stearoyllipoteichoic acid (n=24), linked, N-acetyl-D-glucosamine + 24 UDP in the cytosol. stearoyl-lipoteichoic acid synthesis (n=24), linked, N-acetylglucosamine substituted, encoded by g.545.peg.1517.
- Anteisopentadecanoyllipoteichoic acid (n=24), linked, unsubstituted + 24 UDP-N-acetyl-alpha-D-glucosamine(2-) <-> Anteisopentadecanoyllipoteichoic acid (n=24), linked, N-acetyl-D-glucosamine + 24 H+ + 24 UDP in the cytosol. anteisopentadecanoyl-lipoteichoic acid synthesis (n=24), linked, N-acetylglucosamine substituted, encoded by g.545.peg.1517.
- Anteisoheptadecanoyllipoteichoic acid (n=24), linked, unsubstituted + 24 UDP-N-acetyl-alpha-D-glucosamine(2-) <-> Anteisoheptadecanoyllipoteichoic acid (n=24), linked, N-acetyl-D-glucosamine + 24 H+ + 24 UDP in the cytosol. anteisoheptadecanoyl-lipoteichoic acid synthesis (n=24), linked, N-acetylglucosamine substituted, encoded by g.545.peg.1517.
- Isotetradecanoyllipoteichoic acid (n=24), linked, unsubstituted + 24 UDP-N-acetyl-alpha-D-glucosamine(2-) <-> 24 H+ + Isotetradecanoyllipoteichoic acid (n=24), linked, N-acetyl-D-glucosamine + 24 UDP in the cytosol. isotetradecanoyl-lipoteichoic acid synthesis (n=24), linked, N-acetylglucosamine substituted, encoded by g.545.peg.1517.
- Isopentadecanoyllipoteichoic acid (n=24), linked, unsubstituted + 24 UDP-N-acetyl-alpha-D-glucosamine(2-) <-> 24 H+ + Isopentadecanoyllipoteichoic acid (n=24), linked, N-acetyl-D-glucosamine + 24 UDP in the cytosol. isopentadecanoyl-lipoteichoic acid synthesis (n=24), linked, N-acetylglucosamine substituted, encoded by g.545.peg.1517.
- Isohexadecanoyllipoteichoic acid (n=24), linked, unsubstituted + 24 UDP-N-acetyl-alpha-D-glucosamine(2-) <-> 24 H+ + Isohexadecanoyllipoteichoic acid (n=24), linked, N-acetyl-D-glucosamine + 24 UDP in the cytosol. isohexadecanoyl-lipoteichoic acid synthesis (n=24), linked, N-acetylglucosamine substituted, encoded by g.545.peg.1517.
- Isoheptadecanoyllipoteichoic acid (n=24), linked, unsubstituted + 24 UDP-N-acetyl-alpha-D-glucosamine(2-) <-> 24 H+ + Isoheptadecanoyllipoteichoic acid (n=24), linked, N-acetyl-D-glucosamine + 24 UDP in the cytosol. isoheptadecanoyl-lipoteichoic acid synthesis (n=24), linked, N-acetylglucosamine substituted, encoded by g.545.peg.1517.
- H+ + NADPH + UDP-N-acetyl-3-O-(1-carboxyvinyl)-D-glucosamine -> NADP+ + UDP-N-acetylmuramate in the cytosol. UDP-N-acetylenolpyruvoylglucosamine reductase (EC 1.3.1.98), encoded by g.545.peg.1562.
- L-alanine + ATP + UDP-N-acetylmuramate -> ADP + H+ + phosphate + UDP-N-acetylmuramoyl-L-alanine in the cytosol. UDP-N-acetylmuramoyl-L-alanine synthetase (EC 6.3.2.8), encoded by g.545.peg.134.
- ATP + D-Glutamate + UDP-N-acetylmuramoyl-L-alanine -> ADP + H+ + phosphate + UDP-N-acetylmuramoyl-L-alanyl-D-glutamate in the cytosol. UDP-N-acetylmuramoyl-L-alanyl-D-glutamate synthetase (EC 6.3.2.9), encoded by g.545.peg.670.
- meso-2,6-Diaminoheptanedioate + ATP + UDP-N-acetylmuramoyl-L-alanyl-D-glutamate -> ADP + H+ + phosphate + UDP-N-acetylmuramoyl-L-alanyl-D-gamma-glutamyl-meso-2,6-diaminopimelate in the cytosol. UDP-N-acetylmuramoyl-L-alanyl-D-glutamyl-meso-2,6-diaminopimelate synthetase (EC 6.3.2.13), encoded by g.545.peg.887.
- D-Alanyl-D-alanine + ATP + UDP-N-acetylmuramoyl-L-alanyl-D-gamma-glutamyl-meso-2,6-diaminopimelate -> ADP + H+ + phosphate + UDP-N-acetylmuramoyl-L-alanyl-D-glutamyl-meso-2,6-diaminopimeloyl-D-alanyl-D-alanine in the cytosol. UDP-N-acetylmuramoyl-L-alanyl-D-glutamyl-meso-2,6-diaminopimeloyl-D-alanyl-D-alanine synthetase (EC 6.3.2.10), encoded by g.545.peg.805.
- Undecaprenyl phosphate + UDP-N-acetylmuramoyl-L-alanyl-D-glutamyl-meso-2,6-diaminopimeloyl-D-alanyl-D-alanine -> Undecaprenyl-diphospho-N-acetylmuramoyl-L-alanyl-D-glutamyl-meso-2,6-diaminopimeloyl-D-alanyl-D-alanine + UMP in the cytosol. phospho-N-acetylmuramoyl-pentapeptide-transferase (meso-2,6-diaminopimelate) (EC 2.7.8.13), encoded by g.545.peg.802.
- UDP-N-acetyl-alpha-D-glucosamine(2-) + Undecaprenyl-diphospho-N-acetylmuramoyl-L-alanyl-D-glutamyl-meso-2,6-diaminopimeloyl-D-alanyl-D-alanine -> H+ + Undecaprenyl-diphospho-N-acetylmuramoyl-(N-acetylglucosamine)-L-ala-D-glu-meso-2,6-diaminopimeloyl-D-ala-D-ala + UDP in the cytosol. UDP-N-acetylglucosamine-N-acetylmuramyl-(pentapeptide)pyrophosphoryl-undecaprenol N-acetylglucosamine transferase (EC 2.4.1.227), encoded by g.545.peg.590.
- ATP + Ammonium + Undecaprenyl-diphospho-N-acetylmuramoyl-(N-acetylglucosamine)-L-ala-D-glu-meso-2,6-diaminopimeloyl-D-ala-D-ala -> ADP + H+ + phosphate + Undecaprenyl-diphospho-N-acetylmuramoyl-(N-acetylglucosamine)-L-alanyl-D-glutaminyl-meso-2,6-diaminopimeloyl-D-alanyl-D-alanine in the cytosol. glutamine synthetase (uaagmda) (EC 6.3.1.2), encoded by g.545.peg.313.
- Peptidoglycan polymer (n-1 subunits) + H+ + Undecaprenyl-diphospho-N-acetylmuramoyl-(N-acetylglucosamine)-L-ala-D-glu-meso-2,6-diaminopimeloyl-D-ala-D-ala -> Peptidoglycan polymer (n subunits) + CO2 + Undecaprenyl diphosphate in the cytosol. Peptidoglycan subunit synthesis, encoded by g.545.peg.604 or g.545.peg.1056.
- H2O + Undecaprenyl diphosphate -> H+ + phosphate + Undecaprenyl phosphate in the cytosol. undecaprenyl-diphosphatase, encoded by unknown gene.
- UDP-N-acetyl-alpha-D-glucosamine(2-) + Undecaprenyl phosphate -> UMP + Undecaprenyl diphospho N-acetyl-glucosamine in the cytosol. UDP-N-acetylglucosamine:undecaprenylphosphate N-acetylglucosamine -1-phosphate transferase, encoded by g.545.peg.1517.
- UDP-N-acetylmuramoyl-L-alanyl-gamma-D-glutamyl-L-lysyl-D-alanyl-D-alanine + Undecaprenyl phosphate -> Undecaprenyl-diphospho-N-acetylmuramoyl-L-alanyl-gamma-D-glutamyl-L-lysyl-D-alanyl-D-alanine + UMP in the cytosol. phospho-N-acetylmuramoyl-pentapeptide-transferase (gamma-glutamate) (EC 2.7.8.13), encoded by g.545.peg.802.
- Undecaprenyl-diphospho-N-acetylmuramoyl-L-alanyl-gamma-D-glutamyl-L-lysyl-D-alanyl-D-alanine + UDP-N-acetyl-alpha-D-glucosamine(2-) -> H+ + Undecaprenyl-diphospho-N-acetylmuramoyl-(N-acetylglucosamine)-L-alanyl-gamma-D-glutamyl-L-lysyl-D-alanyl-D-alanine + UDP in the cytosol. UDP-N-acetylglucosamine-N-acetylmuramyl-(pentapeptide)pyrophosphoryl-undecaprenol N-acetylglucosamine transferase (EC 2.4.1.227), encoded by g.545.peg.590.
- ATP + Ammonium + Undecaprenyl-diphospho-N-acetylmuramoyl-(N-acetylglucosamine)-L-alanyl-gamma-D-glutamyl-L-lysyl-D-alanyl-D-alanine -> ADP + H+ + phosphate + Undecaprenyl-diphospho-N-acetylmuramoyl-(N-acetylglucosamine)-L-alanyl-D-isoglutaminyl-L-lysyl-D-alanyl-D-alanine in the cytosol. glutamine synthetase (uaaGgla) (EC 6.3.1.2, 6.3.5.-), encoded by g.545.peg.313.
- Farnesyl diphosphate + 8 Isopentenyl diphosphate -> 8 Diphosphate + Undecaprenyl diphosphate in the cytosol. Undecaprenyl diphosphate synthase (EC 2.5.1, 2.5.1.31, 2.5.1.), encoded by g.545.peg.885.
- 2-Octaprenyl-6-methoxy-1,4-benzoquinone + S-Adenosyl-L-methionine -> 2-Octaprenyl-3-methyl-6-methoxy-1,4-benzoquinone + S-Adenosyl-L-homocysteine + H+ in the cytosol. URFGTT (EC 2.1.1.163, 2.1.1.201), encoded by g.545.peg.1522 or g.545.peg.453.